MEint4252Balanced (celawson87/reverseEcology): Coenzyme A Biosynthesis
Organism: an organism or community that the file does not name
4 reactions and 5 genes.

- ATP + beta-Alanine + Pantoate => PPi + AMP + PAN in the cytoplasm. (R)-Pantoate:beta-alanine ligase (AMP-forming) (EC 6.3.2.1), encoded by kb|g.236121.CDS.321.
- ATP + PAN <=> ADP + 4-phosphopantothenate in the cytoplasm. ATP:pantothenate 4'-phosphotransferase (EC 2.7.1.33), encoded by kb|g.236121.CDS.318 or kb|g.236121.CDS.1065.
- H2O + 3-Methyl-2-oxobutanoate + 5-10-Methylenetetrahydrofolate <=> Tetrahydrofolate + 2-Dehydropantoate in the cytoplasm. 5,10-Methylenetetrahydrofolate:3-methyl-2-oxobutanoate (EC 2.1.2.11), encoded by kb|g.236121.CDS.881.
- ATP + Phosphopantetheine <=> PPi + Dephospho-CoA in the cytoplasm. ATP:pantetheine-4'-phosphate adenylyltransferase (EC 2.7.7.3), encoded by kb|g.236121.CDS.375.

Genes: kb|g.236121.CDS.321, kb|g.236121.CDS.318, kb|g.236121.CDS.1065, kb|g.236121.CDS.881, kb|g.236121.CDS.375